Cardiolipin Biosynthesis CL(i-12:0/i-12:0/i-15:0/i-21:0) (SMP0051239, PW052147)

Organism: Homo sapiens
Category: Disease

Description
Cardiolipin (CL) is an important component of the inner mitochondrial membrane where it constitutes about 20% of the total lipid composition. It is essential for the optimal function of numerous enzymes that are involved in mitochondrial energy metabolism. (Wikipedia) Cardiolipin biosynthesis occurs mainly in the mitochondria, but there also exists an alternative synthesis route for CDP-diacylglycerol that takes place in the endoplasmic reticulum. This second route may supplement this pathway. All membrane-localized enzymes are coloured dark green in the image. First, dihydroxyacetone phosphate (or glycerone phosphate) from glycolysis is used by the cytosolic enzyme glycerol-3-phosphate dehydrogenase [NAD(+)] to synthesize sn-glycerol 3-phosphate. Second, the mitochondrial outer membrane enzyme glycerol-3-phosphate acyltransferase esterifies an acyl-group to the sn-1 position of sn-glycerol 3-phosphate to form 1-acyl-sn-glycerol 3-phosphate (lysophosphatidic acid or LPA). Third, the enzyme 1-acyl-sn-glycerol-3-phosphate acyltransferase converts LPA into phosphatidic acid (PA or 1,2-diacyl-sn-glycerol 3-phosphate) by esterifying an acyl-group to the sn-2 position of the glycerol backbone. PA is then transferred to the inner mitochondrial membrane to continue cardiolipin synthesis. Fourth, magnesium-dependent phosphatidate cytidylyltransferase catalyzes the conversion of PA into CDP-diacylglycerol. Fifth, CDP-diacylglycerol--glycerol-3-phosphate 3-phosphatidyltransferase synthesizes phosphatidylglycerophosphate (PGP). Sixth, phosphatidylglycerophosphatase and protein-tyrosine phosphatase dephosphorylates PGP to form phosphatidylglycerol (PG). Last, cardiolipin synthase catalyzes the synthesis of cardiolipin by transferring a phosphatidyl group from a second CDP-diacylglycerol to PG. It requires a divalent metal cation cofactor. Newly synthesized cardiolipins undergo remodeling, a process carried out by the enzyme tafazzin. A mutated tafazzin gene disrupts this post-synthetic remodeling and causes Barth syndrome (BTHS), an X-linked human disease (PMID: 16973164). BTHS patients seem to lack acyl specificity and consequently, many potential cardiolipin species can exist (PMID: 16226238).

Reactions and transport
1. NADH + Dihydroxyacetone phosphate + Hydrogen Ion => NAD + Glycerol 3-phosphate; enzyme: Glycerol-3-phosphate dehydrogenase [NAD(+)], cytoplasmic (GPD1)
2. Isododecanoyl-CoA + Glycerol 3-phosphate => Coenzyme A + LPA(i-12:0/0:0); enzyme: Glycerol-3-phosphate acyltransferase 1, mitochondrial (GPAM)
3. LPA(i-12:0/0:0) + Isododecanoyl-CoA => Coenzyme A + PA(i-12:0/i-12:0); enzyme: 1-acyl-sn-glycerol-3-phosphate acyltransferase epsilon (AGPAT5)
4. PA(i-12:0/i-12:0) + Cytidine triphosphate => Pyrophosphate + CDP-DG(i-12:0/i-12:0); enzyme: Phosphatidate cytidylyltransferase 2 (CDS2); EC 2.7.7.41
5. CDP-DG(i-12:0/i-12:0) + Glycerol 3-phosphate => Cytidine monophosphate + PGP(i-12:0/i-12:0); enzyme: CDP-diacylglycerol--glycerol-3-phosphate 3-phosphatidyltransferase, mitochondrial (PGS1); EC 2.7.8.5
6. Water + PGP(i-12:0/i-12:0) => PG(i-12:0/i-12:0) + Phosphate; enzyme: Phosphatidylglycerophosphatase and protein-tyrosine phosphatase 1 (PTPMT1)
7. PG(i-12:0/i-12:0) + CDP-DG(i-15:0/i-21:0) => Cytidine monophosphate + CL(i-12:0/i-12:0/i-15:0/i-21:0); enzyme: Cardiolipin synthase (CRLS1)

Linked pathways
Glycolysis via Dihydroxyacetone phosphate

Proteins
Phosphatidate cytidylyltransferase 2 (CDS2, O95674); Cardiolipin synthase (CRLS1, Q9UJA2); CDP-diacylglycerol--glycerol-3-phosphate 3-phosphatidyltransferase, mitochondrial (PGS1, Q32NB8); Glycerol-3-phosphate acyltransferase 1, mitochondrial (GPAM, Q9HCL2); Glycerol-3-phosphate dehydrogenase [NAD(+)], cytoplasmic (GPD1, P21695); Phosphatidylglycerophosphatase and protein-tyrosine phosphatase 1 (PTPMT1, Q8WUK0); 1-acyl-sn-glycerol-3-phosphate acyltransferase epsilon (AGPAT5, Q9NUQ2)

Metabolites
CDP-DG(i-12:0/i-12:0); CDP-DG(i-15:0/i-21:0); CL(i-12:0/i-12:0/i-15:0/i-21:0); Coenzyme A; Cytidine monophosphate; Cytidine triphosphate; Dihydroxyacetone phosphate; Glycerol 3-phosphate; Hydrogen Ion; Isododecanoyl-CoA; LPA(i-12:0/0:0); NAD; NADH; PA(i-12:0/i-12:0); PG(i-12:0/i-12:0); PGP(i-12:0/i-12:0); Phosphate; Pyrophosphate; Water

References
PMID 16678169, PMID 21173190, PMID 22409430, PMID 18238778, PMID 16460752, PMID 24549054, PMID 7772607, PMID 14702039, PMID 17974005